Metabolic pathways - Arthrobacter sp. U41 (part 2 of 8)
KEGG pathway aru01100
Organism: Arthrobacter sp. U41 (Prokaryotes > Bacteria > Actinomycetota > Arthrobacter)
Genes are placed on KEGG's reference pathway by orthology. The organism may not use every step.

## Benzoate degradation, benzoate => catechol / methylbenzoate => methylcatechol (module M00551, complete in this genome)
Step 4: cis-1,2-Dihydroxy-4-methylcyclohexa-3,5-diene-1-carboxylate <=> 4-Methylcatechol. cis-1,2-Dihydroxy-4-methylcyclohexa-3,5-diene-1-carboxylate + NAD+ <=> 4-Methylcatechol + CO2 + NADH + H+ (R05292, EC 1.3.1.67). Catalysed by dihydroxycyclohexadiene carboxylate dehydrogenase: benD.
Step 5: New starting compound: o-Toluate <=> 1,2-Dihydroxy-6-methylcyclohexa-3,5-dienecarboxylate. o-Toluate + Oxygen + NADH + H+ <=> 1,2-Dihydroxy-6-methylcyclohexa-3,5-dienecarboxylate + NAD+ (R05428, EC 1.14.12.-). Catalysed by benzoate/toluate 1,2-dioxygenase subunit alpha: ASPU41_14640; benzoate/toluate 1,2-dioxygenase subunit beta: ASPU41_14635; benzoate/toluate 1,2-dioxygenase reductase component: ASPU41_14630.
Step 6: 1,2-Dihydroxy-6-methylcyclohexa-3,5-dienecarboxylate <=> 2,3-Dihydroxytoluene. 1,2-Dihydroxy-6-methylcyclohexa-3,5-dienecarboxylate + NAD+ <=> 2,3-Dihydroxytoluene + NADH + CO2 + H+ (R05314, EC 1.3.1.68). Catalysed by dihydroxycyclohexadiene carboxylate dehydrogenase: benD.
Step 7: New starting compound: m-Methylbenzoate <=> 1,6-Dihydroxy-5-methylcyclohexa-2,4-dienecarboxylate. m-Methylbenzoate + NADH + Oxygen + H+ <=> 1,6-Dihydroxy-5-methylcyclohexa-2,4-dienecarboxylate + NAD+ (R05665, EC 1.14.12.-). Catalysed by benzoate/toluate 1,2-dioxygenase subunit alpha: ASPU41_14640; benzoate/toluate 1,2-dioxygenase subunit beta: ASPU41_14635; benzoate/toluate 1,2-dioxygenase reductase component: ASPU41_14630.
Step 8: 1,6-Dihydroxy-5-methylcyclohexa-2,4-dienecarboxylate <=> 2,3-Dihydroxytoluene. 1,6-Dihydroxy-5-methylcyclohexa-2,4-dienecarboxylate + NAD+ <=> 2,3-Dihydroxytoluene + CO2 + NADH + H+ (R05309, EC 1.3.1.-). Catalysed by dihydroxycyclohexadiene carboxylate dehydrogenase: benD.

## Siroheme biosynthesis, glutamyl-tRNA => siroheme (module M00846, complete in this genome)
Step 1: L-Glutamyl-tRNA(Glu) <=> (S)-4-Amino-5-oxopentanoate. L-Glutamyl-tRNA(Glu) + NADPH + H+ <=> (S)-4-Amino-5-oxopentanoate + tRNA(Glu) + NADP+ (R04109, EC 1.2.1.70). Catalysed by glutamyl-tRNA reductase: ASPU41_19805.
Step 2: (S)-4-Amino-5-oxopentanoate <=> 5-Aminolevulinate. 5-Aminolevulinate <=> (S)-4-Amino-5-oxopentanoate (R02272, EC 5.4.3.8). Catalysed by glutamate-1-semialdehyde 2,1-aminomutase: ASPU41_19755.
Step 3: 5-Aminolevulinate <=> Porphobilinogen. 2 5-Aminolevulinate <=> Porphobilinogen + 2 H2O (R00036, EC 4.2.1.24). Catalysed by porphobilinogen synthase: ASPU41_19765.
Step 4: Porphobilinogen <=> Hydroxymethylbilane. 4 Porphobilinogen + H2O <=> Hydroxymethylbilane + 4 Ammonia (R00084, EC 2.5.1.61). Catalysed by hydroxymethylbilane synthase: ASPU41_19775.
Step 5: Hydroxymethylbilane <=> Uroporphyrinogen III. Hydroxymethylbilane <=> Uroporphyrinogen III + H2O (R03165, EC 4.2.1.75). Catalysed by uroporphyrinogen-III synthase: ASPU41_11480, ASPU41_19770.
Step 6: Uroporphyrinogen III <=> Precorrin 2. 2 S-Adenosyl-L-methionine + Uroporphyrinogen III <=> 2 S-Adenosyl-L-homocysteine + Precorrin 2 (R03194, EC 2.1.1.107). Catalysed by uroporphyrin-III C-methyltransferase / precorrin-2 dehydrogenase / sirohydrochlorin ferrochelatase: ASPU41_01560; uroporphyrin-III C-methyltransferase: ASPU41_11485.
Step 7: Precorrin 2 <=> Sirohydrochlorin. Precorrin 2 + NAD+ <=> Sirohydrochlorin + NADH + H+ (R03947, EC 1.3.1.76). Catalysed by uroporphyrin-III C-methyltransferase / precorrin-2 dehydrogenase / sirohydrochlorin ferrochelatase: ASPU41_01560.
Step 8: Sirohydrochlorin <=> Siroheme. Siroheme + 2 H+ <=> Fe2+ + Sirohydrochlorin (R02864, EC 4.99.1.4). Catalysed by uroporphyrin-III C-methyltransferase / precorrin-2 dehydrogenase / sirohydrochlorin ferrochelatase: ASPU41_01560.

## Shikimate pathway, phosphoenolpyruvate + erythrose-4P => chorismate (module M00022, complete in this genome)
Step 1: Phosphoenolpyruvate + D-Erythrose 4-phosphate <=> 2-Dehydro-3-deoxy-D-arabino-heptonate 7-phosphate. Phosphoenolpyruvate + D-Erythrose 4-phosphate + H2O <=> 2-Dehydro-3-deoxy-D-arabino-heptonate 7-phosphate + Orthophosphate (R01826, EC 2.5.1.54). Catalysed by 3-deoxy-7-phosphoheptulonate synthase: ASPU41_02490, ASPU41_13080.
Step 2: 2-Dehydro-3-deoxy-D-arabino-heptonate 7-phosphate <=> 3-Dehydroquinate. 2-Dehydro-3-deoxy-D-arabino-heptonate 7-phosphate <=> 3-Dehydroquinate + Orthophosphate (R03083, EC 4.2.3.4). Catalysed by 3-dehydroquinate synthase: ASPU41_16950.
Step 3: 3-Dehydroquinate <=> 3-Dehydroshikimate. 3-Dehydroquinate <=> 3-Dehydroshikimate + H2O (R03084, EC 4.2.1.10). Catalysed by 3-dehydroquinate dehydratase II: ASPU41_02700.
Step 4: 3-Dehydroshikimate <=> Shikimate. Shikimate + NADP+ <=> 3-Dehydroshikimate + NADPH + H+ (R02413, EC 1.1.1.25). Catalysed by shikimate dehydrogenase: ASPU41_00460.
Step 5: Shikimate <=> Shikimate 3-phosphate. ATP + Shikimate <=> ADP + Shikimate 3-phosphate (R02412, EC 2.7.1.71). Catalysed by shikimate kinase: ASPU41_16955.
Step 6: Shikimate 3-phosphate <=> 5-O-(1-Carboxyvinyl)-3-phosphoshikimate. Phosphoenolpyruvate + Shikimate 3-phosphate <=> Orthophosphate + 5-O-(1-Carboxyvinyl)-3-phosphoshikimate (R03460, EC 2.5.1.19). Catalysed by 3-phosphoshikimate 1-carboxyvinyltransferase: ASPU41_19235.
Step 7: 5-O-(1-Carboxyvinyl)-3-phosphoshikimate <=> Chorismate. 5-O-(1-Carboxyvinyl)-3-phosphoshikimate <=> Chorismate + Orthophosphate (R01714, EC 4.2.3.5). Catalysed by chorismate synthase: ASPU41_16960.

## UDP-MurNAc biosynthesis, Fru-6P => UDP-MurNAc (module M00995, complete in this genome)
Step 1: D-Fructose 6-phosphate <=> D-Glucosamine 6-phosphate. L-Glutamine + D-Fructose 6-phosphate <=> L-Glutamate + D-Glucosamine 6-phosphate (R00768, EC 2.6.1.16). Catalysed by glutamine---fructose-6-phosphate transaminase (isomerizing): ASPU41_00560.
Step 2: D-Glucosamine 6-phosphate <=> alpha-D-Glucosamine 1-phosphate. alpha-D-Glucosamine 1-phosphate <=> D-Glucosamine 6-phosphate (R02060, EC 5.4.2.10). Catalysed by phosphoglucosamine mutase: ASPU41_00590.
Step 3: alpha-D-Glucosamine 1-phosphate <=> N-Acetyl-alpha-D-glucosamine 1-phosphate. Acetyl-CoA + alpha-D-Glucosamine 1-phosphate <=> CoA + N-Acetyl-alpha-D-glucosamine 1-phosphate (R05332, EC 2.3.1.157). Catalysed by bifunctional UDP-N-acetylglucosamine pyrophosphorylase / glucosamine-1-phosphate N-acetyltransferase: ASPU41_11390.
Step 4: N-Acetyl-alpha-D-glucosamine 1-phosphate <=> UDP-N-acetyl-alpha-D-glucosamine. UTP + N-Acetyl-alpha-D-glucosamine 1-phosphate <=> Diphosphate + UDP-N-acetyl-alpha-D-glucosamine (R00416, EC 2.7.7.23). Catalysed by bifunctional UDP-N-acetylglucosamine pyrophosphorylase / glucosamine-1-phosphate N-acetyltransferase: ASPU41_11390.
Step 5: UDP-N-acetyl-alpha-D-glucosamine <=> UDP-N-acetyl-3-(1-carboxyvinyl)-D-glucosamine. Phosphoenolpyruvate + UDP-N-acetyl-alpha-D-glucosamine <=> UDP-N-acetyl-3-(1-carboxyvinyl)-D-glucosamine + Orthophosphate (R00660, EC 2.5.1.7). Catalysed by UDP-N-acetylglucosamine 1-carboxyvinyltransferase: ASPU41_04400, ASPU41_18455.
Step 6: UDP-N-acetyl-3-(1-carboxyvinyl)-D-glucosamine <=> UDP-N-acetylmuramate. UDP-N-acetylmuramate + NAD+ <=> UDP-N-acetyl-3-(1-carboxyvinyl)-D-glucosamine + NADH + H+ (R03191, EC 1.3.1.98). Catalysed by UDP-N-acetylmuramate dehydrogenase: ASPU41_01105. Alternatively: UDP-N-acetylmuramate + NADP+ <=> UDP-N-acetyl-3-(1-carboxyvinyl)-D-glucosamine + NADPH + H+ (R03192, EC 1.3.1.98). Catalysed by UDP-N-acetylmuramate dehydrogenase: ASPU41_01105.

## Methylcitrate cycle (module M00982, complete in this genome)
Step 1: Oxaloacetate + Propanoyl-CoA <=> 2-Methylcitrate. 2-Methylcitrate + CoA <=> Propanoyl-CoA + Oxaloacetate + H2O (R00931, EC 2.3.3.5). Catalysed by 2-methylcitrate synthase: ASPU41_12925.
Step 2: 2-Methylcitrate <=> 2-Methyl-trans-aconitate. Reaction R11263. No gene is listed for this step.
Step 3: 2-Methyl-trans-aconitate <=> (Z)-But-2-ene-1,2,3-tricarboxylate. Reaction R11264. No gene is listed for this step.
- Alternative to steps 2-3: 2-Methylcitrate <=> (Z)-But-2-ene-1,2,3-tricarboxylate. 2-Methylcitrate <=> (Z)-But-2-ene-1,2,3-tricarboxylate + H2O (R04424, EC 4.2.1.79). Catalysed by 2-methylcitrate dehydratase: ASPU41_12935.
Step 4: (Z)-But-2-ene-1,2,3-tricarboxylate <=> (2S,3R)-3-Hydroxybutane-1,2,3-tricarboxylate. (2S,3R)-3-Hydroxybutane-1,2,3-tricarboxylate <=> (Z)-But-2-ene-1,2,3-tricarboxylate + H2O (R04425, EC 4.2.1.99). Catalysed by aconitate hydratase A / 2-methylisocitrate dehydratase: acnA.
Step 5: (2S,3R)-3-Hydroxybutane-1,2,3-tricarboxylate <=> Succinate. (2S,3R)-3-Hydroxybutane-1,2,3-tricarboxylate <=> Pyruvate + Succinate (R00409, EC 4.1.3.30). Catalysed by isocitrate/methylisocitrate lyase: ASPU41_08535; methylisocitrate lyase: ASPU41_12930.
Step 6: Succinate <=> Fumarate. Reaction R02164 (ASPU41_10955, ASPU41_10950, ASPU41_10965, ASPU41_10960), as in step 8 of module M00009.
Step 7: Fumarate <=> (S)-Malate. Reaction R01082 (aspA), as in step 9 of module M00009.
Step 8: (S)-Malate <=> Oxaloacetate. Reaction R00361 (ASPU41_18650), as in step 10 of module M00009.

## Threonine biosynthesis, aspartate => homoserine => threonine (module M00018, complete in this genome)
Step 1: L-Aspartate <=> 4-Phospho-L-aspartate. Reaction R00480 (ASPU41_08425), as in step 1 of module M00016.
Step 2: 4-Phospho-L-aspartate <=> L-Aspartate 4-semialdehyde. Reaction R02291 (ASPU41_01090), as in step 2 of module M00016.
Step 3: L-Aspartate 4-semialdehyde <=> L-Homoserine. L-Homoserine + NAD+ <=> L-Aspartate 4-semialdehyde + NADH + H+ (R01773, EC 1.1.1.3). Catalysed by homoserine dehydrogenase: ASPU41_19065. Alternatively: L-Homoserine + NADP+ <=> L-Aspartate 4-semialdehyde + NADPH + H+ (R01775, EC 1.1.1.3). Catalysed by homoserine dehydrogenase: ASPU41_19065.
Step 4: L-Homoserine <=> O-Phospho-L-homoserine. ATP + L-Homoserine <=> ADP + O-Phospho-L-homoserine (R01771, EC 2.7.1.39). Catalysed by homoserine kinase: ASPU41_19055; homoserine kinase type II: ASPU41_17370.
Step 5: O-Phospho-L-homoserine <=> L-Threonine. O-Phospho-L-homoserine + H2O <=> L-Threonine + Orthophosphate (R01466, EC 4.2.3.1). Catalysed by threonine synthase: ASPU41_19060.

## Trehalose biosynthesis, D-glucose-1P => trehalose (module M00565, complete in this genome)
Step 1: D-Glucose 1-phosphate <=> ADP-glucose. ATP + D-Glucose 1-phosphate <=> Diphosphate + ADP-glucose (R00948, EC 2.7.7.27). Catalysed by glucose-1-phosphate adenylyltransferase: ASPU41_15780.
Step 2: ADP-glucose <=> Amylose. ADP-glucose + Amylose <=> ADP + Amylose (R02421, EC 2.4.1.21). Catalysed by starch synthase: ASPU41_17390.
Step 3: Amylose <=> Starch (R02110, EC 2.4.1.18). Catalysed by 1,4-alpha-glucan branching enzyme: ASPU41_09230.
Step 4: Starch <=> Maltodextrin. Starch + n H2O <=> (n+1) Maltodextrin (R11261, EC 3.2.1.68). Catalysed by isoamylase: ASPU41_00545, ASPU41_16455, ASPU41_17450.
Step 5: Maltodextrin <=> 1-alpha-D-[(1->4)-alpha-D-Glucosyl](n-1)-alpha-D-glucopyranoside (R01824, EC 5.4.99.15). Catalysed by (1->4)-alpha-D-glucan 1-alpha-D-glucosylmutase: ASPU41_00540.
Step 6: 1-alpha-D-[(1->4)-alpha-D-Glucosyl](n-1)-alpha-D-glucopyranoside <=> alpha,alpha-Trehalose. 1-alpha-D-[(1->4)-alpha-D-Glucosyl](n-1)-alpha-D-glucopyranoside + H2O <=> alpha,alpha-Trehalose + Maltodextrin (R11256, EC 3.2.1.141). Catalysed by maltooligosyltrehalose trehalohydrolase: ASPU41_00535.

## Pyrimidine deoxyribonucleotide biosynthesis, UDP => dTTP (module M00938, complete in this genome)
Step 1: UDP <=> dUDP. Reaction R02018 (ASPU41_17510, ASPU41_17505), as in step 7 of module M00053.
Step 2: dUDP <=> dUTP. Reaction R02331 (ASPU41_17685), as in step 8 of module M00053.
Step 3: dUTP <=> dUMP. dUTP + H2O <=> dUMP + Diphosphate (R02100, EC 3.6.1.23). Catalysed by dUTP diphosphatase: ASPU41_13465.
Step 4: dUMP <=> dTMP. dUMP + 5,10-Methylenetetrahydrofolate <=> Dihydrofolate + dTMP (R02101, EC 2.1.1.45). Catalysed by thymidylate synthase: ASPU41_01050.
Step 5: dTMP <=> dTDP. ATP + dTMP <=> ADP + dTDP (R02094, EC 2.7.4.9). Catalysed by dTMP kinase: ASPU41_09120, ASPU41_21095, ASPU41_21520.
Step 6: dTDP <=> dTTP. ATP + dTDP <=> ADP + dTTP (R02093, EC 2.7.4.6). Catalysed by nucleoside-diphosphate kinase: ASPU41_17685.

## Betaine degradation, bacteria, betaine => pyruvate (module M00975, complete in this genome)
Step 1: Betaine <=> N,N-Dimethylglycine. Betaine + NADH + H+ + Oxygen <=> N,N-Dimethylglycine + NAD+ + Formaldehyde + H2O (R13016, EC 1.14.13.251). Catalysed by glycine betaine monooxygenase A: ASPU41_10450; glycine betaine monooxygenase B: ASPU41_10445.
Step 2: N,N-Dimethylglycine <=> Sarcosine. N,N-Dimethylglycine + Tetrahydrofolate + Oxygen <=> Sarcosine + 5,10-Methylenetetrahydrofolate + Hydrogen peroxide (R01564, EC 1.5.3.10). Catalysed by dimethylglycine oxidase: ASPU41_10500.
Step 3: Sarcosine <=> Glycine. Sarcosine + H2O + Oxygen <=> Glycine + Formaldehyde + Hydrogen peroxide (R00610, EC 1.5.3.1). Catalysed by sarcosine oxidase, subunit alpha: ASPU41_21215; sarcosine oxidase, subunit beta: ASPU41_10520; sarcosine oxidase, subunit delta: ASPU41_10525, ASPU41_21220; sarcosine oxidase, subunit gamma: ASPU41_21210. Alternatively: Sarcosine + Tetrahydrofolate + Oxygen <=> Glycine + 5,10-Methylenetetrahydrofolate + Hydrogen peroxide (R12967, EC 1.5.3.24). Catalysed by sarcosine oxidase, subunit alpha: ASPU41_21215; sarcosine oxidase, subunit beta: ASPU41_10520; sarcosine oxidase, subunit delta: ASPU41_10525, ASPU41_21220; sarcosine oxidase, subunit gamma: ASPU41_21210.
Step 4: Glycine <=> L-Serine. 5,10-Methylenetetrahydrofolate + Glycine + H2O <=> Tetrahydrofolate + L-Serine (R00945, EC 2.1.2.1). Catalysed by glycine hydroxymethyltransferase: ASPU41_09345, ASPU41_10515, ASPU41_10895.
Step 5: L-Serine <=> Pyruvate. L-Serine <=> Pyruvate + Ammonia (R00220, EC 4.3.1.17, 4.3.1.19). Catalysed by L-serine dehydratase: ASPU41_09350, ASPU41_21205; threonine dehydratase: ASPU41_11135.

## Ornithine biosynthesis, glutamate => ornithine (module M00028, complete in this genome)
Step 1: L-Glutamate <=> N-Acetyl-L-glutamate. Acetyl-CoA + L-Glutamate <=> CoA + N-Acetyl-L-glutamate (R00259, EC 2.3.1.1). Catalysed by amino-acid N-acetyltransferase: ASPU41_06950; glutamate N-acetyltransferase / amino-acid N-acetyltransferase: ASPU41_12770; N-acetylglutamate synthase: ASPU41_17065.
Step 2: N-Acetyl-L-glutamate <=> N-Acetyl-L-glutamate 5-phosphate. ATP + N-Acetyl-L-glutamate <=> ADP + N-Acetyl-L-glutamate 5-phosphate (R02649, EC 2.7.2.8). Catalysed by acetylglutamate kinase: ASPU41_12775.
Step 3: N-Acetyl-L-glutamate 5-phosphate <=> N-Acetyl-L-glutamate 5-semialdehyde. N-Acetyl-L-glutamate 5-semialdehyde + Orthophosphate + NADP+ <=> N-Acetyl-L-glutamate 5-phosphate + NADPH + H+ (R03443, EC 1.2.1.38). Catalysed by N-acetyl-gamma-glutamyl-phosphate reductase: ASPU41_12765.
Step 4: N-Acetyl-L-glutamate 5-semialdehyde <=> N-Acetylornithine. N-Acetylornithine + 2-Oxoglutarate <=> N-Acetyl-L-glutamate 5-semialdehyde + L-Glutamate (R02283, EC 2.6.1.11). Catalysed by acetylornithine/N-succinyldiaminopimelate aminotransferase: argD.
Step 5: N-Acetylornithine <=> L-Ornithine. N-Acetylornithine + L-Glutamate <=> L-Ornithine + N-Acetyl-L-glutamate (R02282, EC 2.3.1.35). Catalysed by glutamate N-acetyltransferase / amino-acid N-acetyltransferase: ASPU41_12770.

## Guanine ribonucleotide biosynthesis, IMP => GDP,GTP (module M00050, complete in this genome)
Step 1: IMP <=> Xanthosine 5'-phosphate. IMP + NAD+ + H2O <=> Xanthosine 5'-phosphate + NADH + H+ (R01130, EC 1.1.1.205). Catalysed by IMP dehydrogenase: ASPU41_00385, ASPU41_00420.
Step 2: Xanthosine 5'-phosphate <=> GMP. ATP + Xanthosine 5'-phosphate + Ammonia <=> AMP + Diphosphate + GMP (R01230, EC 6.3.5.2). Catalysed by GMP synthase (glutamine-hydrolysing): ASPU41_00360, ASPU41_11585. Alternatively: ATP + Xanthosine 5'-phosphate + L-Glutamine + H2O <=> AMP + Diphosphate + GMP + L-Glutamate (R01231, EC 6.3.5.2). Catalysed by GMP synthase (glutamine-hydrolysing): ASPU41_00360, ASPU41_11585.
Step 3: GMP <=> GDP. ATP + GMP <=> ADP + GDP (R00332, EC 2.7.4.8). Catalysed by guanylate kinase: ASPU41_16885.
Step 4: GDP <=> GTP. ATP + GDP <=> ADP + GTP (R00330, EC 2.7.4.6). Catalysed by nucleoside-diphosphate kinase: ASPU41_17685.

## Pyrimidine ribonucleotide biosynthesis, UMP => UDP/UTP,CDP/CTP (module M00052, complete in this genome)
Step 1: UMP <=> UDP. ATP + UMP <=> ADP + UDP (R00158, EC 2.7.4.22). Catalysed by uridylate kinase: ASPU41_12050.
Step 2: UDP <=> UTP. ATP + UDP <=> ADP + UTP (R00156, EC 2.7.4.6). Catalysed by nucleoside-diphosphate kinase: ASPU41_17685.
Step 3: UTP <=> CTP. ATP + UTP + Ammonia <=> ADP + Orthophosphate + CTP (R00571, EC 6.3.4.2). Catalysed by CTP synthase: ASPU41_12900. Alternatively: ATP + UTP + L-Glutamine + H2O <=> ADP + Orthophosphate + CTP + L-Glutamate (R00573, EC 6.3.4.2). Catalysed by CTP synthase: ASPU41_12900.
Step 4: CTP <=> CDP. ATP + CDP <=> ADP + CTP (R00570, EC 2.7.4.6). Catalysed by nucleoside-diphosphate kinase: ASPU41_17685.

## Coenzyme A biosynthesis, pantothenate => CoA (module M00120, complete in this genome)
Step 1: Pantothenate <=> D-4'-Phosphopantothenate. ATP + Pantothenate <=> ADP + D-4'-Phosphopantothenate (R03018, EC 2.7.1.33). Catalysed by type I pantothenate kinase: ASPU41_00565.
Step 2: D-4'-Phosphopantothenate <=> (R)-4'-Phosphopantothenoyl-L-cysteine. CTP + D-4'-Phosphopantothenate + L-Cysteine <=> CMP + Diphosphate + (R)-4'-Phosphopantothenoyl-L-cysteine (R04231, EC 6.3.2.5). Catalysed by phosphopantothenoylcysteine decarboxylase / phosphopantothenate---cysteine ligase: ASPU41_16875.
Step 3: (R)-4'-Phosphopantothenoyl-L-cysteine <=> Pantetheine 4'-phosphate. (R)-4'-Phosphopantothenoyl-L-cysteine <=> Pantetheine 4'-phosphate + CO2 (R03269, EC 4.1.1.36). Catalysed by phosphopantothenoylcysteine decarboxylase / phosphopantothenate---cysteine ligase: ASPU41_16875.
Step 4: Pantetheine 4'-phosphate <=> Dephospho-CoA. ATP + Pantetheine 4'-phosphate <=> Diphosphate + Dephospho-CoA (R03035, EC 2.7.7.3). Catalysed by pantetheine-phosphate adenylyltransferase: ASPU41_18375.
Step 5: Dephospho-CoA <=> CoA. ATP + Dephospho-CoA <=> ADP + CoA (R00130, EC 2.7.1.24). Catalysed by dephospho-CoA kinase: ASPU41_15380.

## Biotin biosynthesis, pimeloyl-ACP/CoA => biotin (module M00123, complete in this genome)
Step 1: Pimeloyl-[acyl-carrier protein] <=> 8-Amino-7-oxononanoate. Pimeloyl-[acyl-carrier protein] + L-Alanine <=> 8-Amino-7-oxononanoate + Acyl-carrier protein + CO2 (R10124, EC 2.3.1.47). Catalysed by 8-amino-7-oxononanoate synthase: ASPU41_14415.
Step 2: New starting compound: Pimeloyl-CoA <=> 8-Amino-7-oxononanoate. Pimeloyl-CoA + L-Alanine <=> 8-Amino-7-oxononanoate + CoA + CO2 (R03210, EC 2.3.1.47). Catalysed by 8-amino-7-oxononanoate synthase: ASPU41_14415.
Step 3: 8-Amino-7-oxononanoate <=> 7,8-Diaminononanoate. S-Adenosyl-L-methionine + 8-Amino-7-oxononanoate <=> S-Adenosyl-4-methylthio-2-oxobutanoate + 7,8-Diaminononanoate (R03231, EC 2.6.1.62). Catalysed by adenosylmethionine---8-amino-7-oxononanoate aminotransferase: ASPU41_14420.
Step 4: 7,8-Diaminononanoate <=> Dethiobiotin. ATP + 7,8-Diaminononanoate + CO2 <=> ADP + Orthophosphate + Dethiobiotin (R03182, EC 6.3.3.3). Catalysed by dethiobiotin synthetase: ASPU41_14410.
Step 5: Dethiobiotin <=> Biotin. Dethiobiotin + Sulfur donor + 2 S-Adenosyl-L-methionine + 2 e- + 2 H+ <=> Biotin + 2 L-Methionine + 2 5'-Deoxyadenosine (R01078, EC 2.8.1.6). Catalysed by biotin synthase: ASPU41_14425.

## Deferoxamine biosynthesis, lysine => deferoxamine E/B (module M01053, complete in this genome)
Step 1: L-Lysine <=> Cadaverine. L-Lysine <=> Cadaverine + CO2 (R00462, EC 4.1.1.18). Catalysed by lysine decarboxylase: ASPU41_06510.
Step 2: Cadaverine <=> N-Hydroxycadaverine. Cadaverine + FADH2 + Oxygen <=> N-Hydroxycadaverine + FAD + H2O (R13598, EC 1.14.13.-). Catalysed by putrescine/cadaverine/1,3-diaminopropane N-hydroxylase: ASPU41_06515.
Step 3: N-Hydroxycadaverine <=> N1-Hydroxy-N1-succinylcadaverine. N-Hydroxycadaverine + Succinyl-CoA <=> N1-Hydroxy-N1-succinylcadaverine + CoA (R13599, EC 2.3.1.-). Catalysed by hydroxycadaverine acyltransferase: ASPU41_06520.
Step 4: N1-Hydroxy-N1-succinylcadaverine <=> Desferrioxamine G1. 3 N1-Hydroxy-N1-succinylcadaverine + ATP <=> Desferrioxamine G1 + Diphosphate + AMP + H2O (R13601, EC 6.3.2.-). Catalysed by desferrioxamine E synthetase: ASPU41_06525.
Step 5: Desferrioxamine G1 <=> Desferrioxamine E. Desferrioxamine G1 + ATP <=> Desferrioxamine E + Diphosphate + AMP (R13602, EC 2.3.1.-). Catalysed by desferrioxamine E synthetase: ASPU41_06525.
Step 6: From the product of step 2: N-Hydroxycadaverine <=> N-Hydroxy-N-acetylcadaverine. N-Hydroxycadaverine + Acetyl-CoA <=> N-Hydroxy-N-acetylcadaverine + CoA (R13600). Catalysed by hydroxycadaverine acyltransferase: ASPU41_06520.
Step 7: N-Hydroxy-N-acetylcadaverine + N1-Hydroxy-N1-succinylcadaverine <=> Deferoxamine. Reaction R13603. No gene is listed for this step.

## Methionine degradation (module M00035, complete in this genome)
Step 1: L-Methionine <=> S-Adenosyl-L-methionine. Orthophosphate + Diphosphate + S-Adenosyl-L-methionine <=> ATP + L-Methionine + H2O (R00177, EC 2.5.1.6). Catalysed by S-adenosylmethionine synthetase: ASPU41_16870.
Step 2: S-Adenosyl-L-methionine <=> S-Adenosyl-L-homocysteine. S-Adenosyl-L-methionine + DNA cytosine <=> S-Adenosyl-L-homocysteine + 5-Methylcytosine in DNA (R04858, EC 2.1.1.37). Catalysed by DNA (cytosine-5)-methyltransferase 1: ASPU41_21575.
Step 3: S-Adenosyl-L-homocysteine <=> L-Homocysteine. S-Adenosyl-L-homocysteine + H2O <=> Adenosine + L-Homocysteine (R00192, EC 3.13.2.1). Catalysed by adenosylhomocysteinase: ASPU41_11305.
Step 4: L-Serine + L-Homocysteine <=> L-Cystathionine. L-Serine + L-Homocysteine <=> L-Cystathionine + H2O (R01290, EC 4.2.1.22). Catalysed by cystathionine beta-synthase: ASPU41_01205.

## Adenine ribonucleotide biosynthesis, IMP => ADP,ATP (module M00049, complete in this genome)
Step 1: IMP <=> N6-(1,2-Dicarboxyethyl)-AMP. GTP + IMP + L-Aspartate <=> GDP + Orthophosphate + N6-(1,2-Dicarboxyethyl)-AMP (R01135, EC 6.3.4.4). Catalysed by adenylosuccinate synthase: ASPU41_08280.
Step 2: N6-(1,2-Dicarboxyethyl)-AMP <=> AMP. N6-(1,2-Dicarboxyethyl)-AMP <=> Fumarate + AMP (R01083, EC 4.3.2.2). Catalysed by adenylosuccinate lyase: ASPU41_05145.
Step 3: AMP <=> ADP. ATP + AMP <=> 2 ADP (R00127, EC 2.7.4.3). Catalysed by adenylate kinase: ASPU41_00760.
Step 4: ADP <=> ATP. ATP + NDP <=> ADP + Nucleoside triphosphate (R00331, EC 2.7.4.6). Catalysed by nucleoside-diphosphate kinase: ASPU41_17685.

## C1-unit interconversion, prokaryotes (module M00140, complete in this genome)
Step 1: Tetrahydrofolate <=> 5,10-Methylenetetrahydrofolate. Reaction R00945 (ASPU41_09345, ASPU41_10515, ASPU41_10895), as in step 4 of module M00975.
Step 2: 5,10-Methylenetetrahydrofolate <=> 5,10-Methenyltetrahydrofolate. 5,10-Methylenetetrahydrofolate + NADP+ <=> 5,10-Methenyltetrahydrofolate + NADPH (R01220, EC 1.5.1.5). Catalysed by methylenetetrahydrofolate dehydrogenase (NADP+) / methenyltetrahydrofolate cyclohydrolase: ASPU41_10490, ASPU41_10900.
Step 3: 5,10-Methenyltetrahydrofolate <=> 10-Formyltetrahydrofolate. 5,10-Methenyltetrahydrofolate + H2O <=> 10-Formyltetrahydrofolate + H+ (R01655, EC 3.5.4.9). Catalysed by methylenetetrahydrofolate dehydrogenase (NADP+) / methenyltetrahydrofolate cyclohydrolase: ASPU41_10490, ASPU41_10900; methenyltetrahydrofolate cyclohydrolase: ASPU41_10495.
Step 4: 10-Formyltetrahydrofolate <=> Tetrahydrofolate. Tetrahydrofolate + Formate + ATP <=> ADP + Orthophosphate + 10-Formyltetrahydrofolate (R00943, EC 6.3.4.3). Catalysed by formate--tetrahydrofolate ligase: ASPU41_00515.

## Formaldehyde assimilation, ribulose monophosphate pathway (module M00345, complete in this genome)
Step 1: D-Ribulose 5-phosphate + Formaldehyde <=> D-arabino-Hex-3-ulose 6-phosphate (R05338, EC 4.1.2.43). Catalysed by 3-hexulose-6-phosphate synthase: ASPU41_06005.
Step 2: D-arabino-Hex-3-ulose 6-phosphate <=> D-Fructose 6-phosphate (R05339, EC 5.3.1.27). Catalysed by 6-phospho-3-hexuloisomerase: ASPU41_06000.
Step 3: D-Fructose 6-phosphate <=> D-Fructose 1,6-bisphosphate. Reaction R00756 (ASPU41_17880, ASPU41_00990), as in step 3 of module M00001.
Step 4: D-Fructose 1,6-bisphosphate <=> D-Glyceraldehyde 3-phosphate. Reaction R01068 (ASPU41_06110, ASPU41_08260), as in step 4 of module M00001.

## Histidine degradation, histidine => N-formiminoglutamate => glutamate (module M00045, complete in this genome)
Step 1: L-Histidine <=> Urocanate. L-Histidine <=> Urocanate + Ammonia (R01168, EC 4.3.1.3). Catalysed by histidine ammonia-lyase: ASPU41_07560.
Step 2: Urocanate <=> 4-Imidazolone-5-propanoate. 4-Imidazolone-5-propanoate <=> Urocanate + H2O (R02914, EC 4.2.1.49). Catalysed by urocanate hydratase: ASPU41_07555.
Step 3: 4-Imidazolone-5-propanoate <=> N-Formimino-L-glutamate. 4-Imidazolone-5-propanoate + H2O <=> N-Formimino-L-glutamate (R02288, EC 3.5.2.7). Catalysed by imidazolonepropionase: ASPU41_11855.
Step 4: N-Formimino-L-glutamate <=> N-Formyl-L-glutamate. Reaction R02286. No gene is listed for this step.
Step 5: N-Formyl-L-glutamate <=> L-Glutamate. Reaction R00525. No gene is listed for this step.
- Alternative to steps 4-5: N-Formimino-L-glutamate <=> L-Glutamate. N-Formimino-L-glutamate + H2O <=> L-Glutamate + Formamide (R02285, EC 3.5.3.8). Catalysed by formiminoglutamase: ASPU41_07575.

## UDP-Glc biosynthesis, Glc => UDP-Glc (module M00549, complete in this genome)
Step 1: alpha-D-Glucose <=> alpha-D-Glucose 6-phosphate. Reaction R01786 (ASPU41_13055), as in step 1 of module M00001. Alternatively: Reaction R02189 (ASPU41_13245), as in step 1 of module M00001.
Step 2: alpha-D-Glucose 6-phosphate <=> D-Glucose 1-phosphate. D-Glucose 1-phosphate <=> alpha-D-Glucose 6-phosphate (R00959, EC 5.4.2.2). Catalysed by phosphoglucomutase: ASPU41_06750.
Step 3: D-Glucose 1-phosphate <=> UDP-glucose. UTP + D-Glucose 1-phosphate <=> Diphosphate + UDP-glucose (R00289, EC 2.7.7.9). Catalysed by UTP--glucose-1-phosphate uridylyltransferase: ASPU41_00335, ASPU41_01965.

## Glycine cleavage system (module M00621, complete in this genome)
Step 1: Glycine + Lipoylprotein <=> [Protein]-S8-aminomethyldihydrolipoyllysine + CO2 (R03425, EC 1.4.4.2). Catalysed by glycine cleavage system P protein (glycine dehydrogenase): ASPU41_09330.
Step 2: [Protein]-S8-aminomethyldihydrolipoyllysine + Tetrahydrofolate <=> Dihydrolipoylprotein + 5,10-Methylenetetrahydrofolate + Ammonia (R04125, EC 2.1.2.10). Catalysed by glycine cleavage system T protein (aminomethyltransferase): ASPU41_09335.
Step 3: Dihydrolipoylprotein <=> Lipoylprotein. Dihydrolipoylprotein + NAD+ <=> Lipoylprotein + NADH + H+ (R03815, EC 1.8.1.4). Catalysed by dihydrolipoyl dehydrogenase: ASPU41_13350.
Step 4: From the substrate of step 2: Glycine + Tetrahydrofolate <=> Ammonia + 5,10-Methylenetetrahydrofolate. Glycine + Tetrahydrofolate + NAD+ <=> 5,10-Methylenetetrahydrofolate + Ammonia + CO2 + NADH + H+ (R01221, EC 1.4.1.27). Catalysed by glycine cleavage system P protein (glycine dehydrogenase): ASPU41_09330; dihydrolipoyl dehydrogenase: ASPU41_13350; glycine cleavage system T protein (aminomethyltransferase): ASPU41_09335; glycine cleavage system H protein: ASPU41_09340, ASPU41_13015.

## Leucine biosynthesis, 2-oxoisovalerate => 2-oxoisocaproate (module M00432, complete in this genome)
Step 1: 3-Methyl-2-oxobutanoic acid + Acetyl-CoA <=> alpha-Isopropylmalate. alpha-Isopropylmalate + CoA <=> Acetyl-CoA + 3-Methyl-2-oxobutanoic acid + H2O (R01213, EC 2.3.3.13). Catalysed by 2-isopropylmalate synthase: ASPU41_16235.
Step 2: alpha-Isopropylmalate => (2R,3S)-3-Isopropylmalate. alpha-Isopropylmalate <=> 2-Isopropylmaleate + H2O (R03968, EC 4.2.1.33). Catalysed by 3-isopropylmalate/(R)-2-methylmalate dehydratase large subunit: ASPU41_18465; 3-isopropylmalate/(R)-2-methylmalate dehydratase small subunit: ASPU41_18460. Then: (2R,3S)-3-Isopropylmalate <=> 2-Isopropylmaleate + H2O (R04001, EC 4.2.1.33). Catalysed by 3-isopropylmalate/(R)-2-methylmalate dehydratase large subunit: ASPU41_18465; 3-isopropylmalate/(R)-2-methylmalate dehydratase small subunit: ASPU41_18460.
Step 3: (2R,3S)-3-Isopropylmalate <=> 4-Methyl-2-oxopentanoate. (2R,3S)-3-Isopropylmalate + NAD+ <=> (2S)-2-Isopropyl-3-oxosuccinate + NADH + H+ (R04426, EC 1.1.1.85). Catalysed by 3-isopropylmalate dehydrogenase: ASPU41_18535. Then: 4-Methyl-2-oxopentanoate + CO2 <=> (2S)-2-Isopropyl-3-oxosuccinate (R01652). Non-enzymatic.

## dTDP-L-Rha biosynthesis, Glc-1P => dTDP-L-Rha (module M00793, complete in this genome)
Step 1: D-Glucose 1-phosphate <=> dTDP-glucose. dTTP + D-Glucose 1-phosphate <=> Diphosphate + dTDP-glucose (R02328, EC 2.7.7.24). Catalysed by glucose-1-phosphate thymidylyltransferase: ASPU41_02040, ASPU41_18430.
Step 2: dTDP-glucose <=> dTDP-4-oxo-6-deoxy-D-glucose. dTDP-glucose <=> dTDP-4-oxo-6-deoxy-D-glucose + H2O (R06513, EC 4.2.1.46). Catalysed by dTDP-glucose 4,6-dehydratase: ASPU41_02035, ASPU41_18425.
Step 3: dTDP-4-oxo-6-deoxy-D-glucose <=> dTDP-4-dehydro-beta-L-rhamnose (R06514, EC 5.1.3.13). Catalysed by dTDP-4-dehydrorhamnose 3,5-epimerase/reductase: ASPU41_02030, ASPU41_18420.
Step 4: dTDP-4-dehydro-beta-L-rhamnose <=> dTDP-L-rhamnose. dTDP-L-rhamnose + NADP+ <=> dTDP-4-dehydro-beta-L-rhamnose + NADPH + H+ (R02777, EC 1.1.1.133). Catalysed by dTDP-4-dehydrorhamnose 3,5-epimerase/reductase: ASPU41_02030, ASPU41_18420.

## Lipoic acid biosynthesis, plants and bacteria, octanoyl-ACP => dihydrolipoyl-E2/H (module M00881, complete in this genome)
Step 1: Octanoyl-[acp] <=> [Lipoyl-carrier protein E2]-N6-octanoyl-L-lysine. Octanoyl-[acp] + Lipoyl-carrier protein E2 <=> [Lipoyl-carrier protein E2]-N6-octanoyl-L-lysine + Acyl-carrier protein (R12427, EC 2.3.1.181). Catalysed by lipoyl(octanoyl) transferase: ASPU41_13310.
